AGORA2 Streptococcus equi subsp zooepidemicus BHS5: Pentose and glucuronate interconversions
Organism: Streptococcus equi subsp zooepidemicus BHS5
8 reactions and 8 genes.

reaction | equation | compartment | EC | gene rule | PMID
ABTOXy: L-arabinitol:NADP oxidoreductase | L-arabinitol + NADP+ ⇌ L-arabinose + H+ + NADPH | cytosol | 1.1.1.21 | SZBHS5_RS02725 | -
GUI1: glucuronate isomerase (D-glucuronate) | D-glucuronate ⇌ D-Fructuronate | cytosol | 5.3.1.12 | SZBHS5_RS03735 | -
MANAO: Mannonate oxidoreductase | D-Mannonate + NAD+ ⇌ D-Fructuronate + H+ + NADH | cytosol | 1.1.1.57 | SZBHS5_RS03745 | -
GUI2: glucuronate isomerase (D-galacturonate) | D-Galacturonate ⇌ D-Tagaturonate | cytosol | 5.3.1.12 | SZBHS5_RS03735 | -
MNNH: D-mannonate hydrolyase | D-Mannonate → 2-Dehydro-3-deoxy-D-gluconate + H2O | cytosol | 4.2.1.8 | SZBHS5_RS03740 | -
DDGLK: 2-dehydro-3-deoxygluconokinase | 2-Dehydro-3-deoxy-D-gluconate + ATP → 2-Dehydro-3-deoxy-D-gluconate 6-phosphate + ADP + H+ | cytosol | 2.7.1.178, 2.7.1.45 | SZBHS5_RS03715 or SZBHS5_RS06950 | -
RB5PE: L-ribulose-5-phosphate 3-epimerase | L-Ribulose 5-phosphate ⇌ L-Xylulose 5-phosphate | cytosol | 5.1.3.22, 5.-.-.- | 681573.3.398_38.peg | -
RBP4E: L-ribulose-phosphate 4-epimerase | L-Ribulose 5-phosphate ⇌ D-xylulose 5-phosphate(2-) | cytosol | 5.1.3.4 | SZBHS5_RS01045 | -

Genes: SZBHS5_RS02725, SZBHS5_RS03715, SZBHS5_RS06950, SZBHS5_RS03735, SZBHS5_RS03745, SZBHS5_RS03740, 681573.3.398_38.peg, SZBHS5_RS01045